One subsystem of AGORA2 Streptococcus pneumoniae GA05578, a genome-scale metabolic model of Streptococcus pneumoniae GA05578, version 2.01: 9 reactions and 1 gene.

1. 1-deoxy-D-xylulose 5-phosphate synthase, EC 4.1.3.37
   Glyceraldehyde 3-phosphate + H+ + Pyruvate → CO2 + 1-deoxy-D-xylulose 5-phosphate  (cytosol)
   MetaNetX MNXR55306

2. 1-deoxy-D-xylulose reductoisomerase, EC 1.1.1.267
   1-deoxy-D-xylulose 5-phosphate + H+ + NADPH → 2-C-methyl-D-erythritol 4-phosphate + NADP+  (cytosol)

3. 2-C-methyl-D-erythritol 4-phosphate cytidylyltransferase, EC 2.7.7.60
   2-C-methyl-D-erythritol 4-phosphate + CTP + H+ → 4-(cytidine 5-diphospho)-2-C-methyl-D-erythritol + Diphosphate  (cytosol)
   Genes: CN76_RS08835
   MetaNetX MNXR69431

4. 4-(cytidine 5-diphospho)-2-C-methyl-D-erythritol kinase, EC 2.7.1.148
   4-(cytidine 5-diphospho)-2-C-methyl-D-erythritol + ATP → 2-phospho-4-(cytidine 5-diphospho)-2-C-methyl-D-erythritol + ADP + H+  (cytosol)
   MetaNetX MNXR1102

5. 2-C-methyl-D-erythritol 2,4-cyclodiphosphate synthase, EC 4.6.1.12
   2-phospho-4-(cytidine 5-diphospho)-2-C-methyl-D-erythritol → 2-C-methyl-D-erythritol 2,4-cyclodiphosphate + CMP  (cytosol)
   MetaNetX MNXR3474

6. 2C-methyl-D-erythritol 2,4 cyclodiphosphate dehydratase, EC 1.17.7.1
   2-C-methyl-D-erythritol 2,4-cyclodiphosphate + NADH → 1-hydroxy-2-methyl-2-(E)-butenyl 4-diphosphate + H2O + NAD+  (cytosol)
   MetaNetX MNXR55700

7. 1-hydroxy-2-methyl-2-(E)-butenyl 4-diphosphate reductase (dmpp), EC 1.17.1.2
   1-hydroxy-2-methyl-2-(E)-butenyl 4-diphosphate + H+ + NADH → Dimethylallyl diphosphate + H2O + NAD+  (cytosol)
   MetaNetX MNXR68731

8. prenyl transferase, EC 2.5.1.30
   Farnesyl diphosphate + 4 Isopentenyl diphosphate → all-trans-Heptaprenyl diphosphate + 4 Diphosphate  (cytosol)

9. all-trans-Heptaprenyltransferase, EC 2.5.1.90
   all-trans-Heptaprenyl diphosphate + Isopentenyl diphosphate → all-trans-Octaprenyl diphosphate + Diphosphate  (cytosol)
   MetaNetX MNXR74518

Subsystem: Terpenoid backbone biosynthesis